Path2Models BMID000000141684: Nitrogen metabolism
Organism: Agrobacterium vitis (strain S4 / ATCC BAA-846)
18 reactions and 38 genes.
The model assigns no subsystems; reactions are grouped by the KEGG pathway of their KEGG reaction, so a group may be only a fragment of its pathway. Arrows are two-way because the pipeline did not curate directions.

reaction | equation | compartment | EC | gene rule | PMID
MNXR32767_i: L-Glutamate:ammonia ligase (ADP-forming) | H(+) + L-glutamine zwitterion + ADP + phosphate ⇌ NH4(+) + ATP + L-glutamate | intracellular | 6.3.1.2 | Avi_0800 or Avi_1406 or Avi_2375 or Avi_3344 or Avi_5752 or Avi_1928 or MetaCyc_GH2Y_3940_MONOMER or MetaCyc_GH2Y_626_MONOMER or MetaCyc_GH2Y_1067_MONOMER or MetaCyc_GH2Y_1774_MONOMER or MetaCyc_GH2Y_2498_MONOMER or MetaCyc_GH2Y_2499_MONOMER | -
MNXR31609_i: L-Glutamate:NADP+ oxidoreductase (transaminating) | H(+) + 2-oxoglutarate + L-glutamine zwitterion + NADPH ⇌ NADP(+) + 2 L-glutamate | intracellular | 1.4.1.13 | Avi_3448 or Avi_3730 or Avi_3734 or Avi_3150 or Avi_4368 or Avi_7660 or MetaCyc_GH2Y_3939_MONOMER or MetaCyc_GH2Y_2790_MONOMER or MetaCyc_GH2Y_2793_MONOMER | -
MNXR31608_i: L-glutamate:NAD+ oxidoreductase (transaminating) | H(+) + NADH(2-) + 2-oxoglutarate + L-glutamine zwitterion ⇌ NAD(+) + 2 L-glutamate | intracellular | 1.4.1.14 | Avi_3448 or Avi_3730 or Avi_3734 or Avi_3150 or Avi_4368 or Avi_7660 or MetaCyc_GH2Y_3939_MONOMER or MetaCyc_GH2Y_2790_MONOMER or MetaCyc_GH2Y_2793_MONOMER | -
MNXR32818_i: L-glutamate:NAD+ oxidoreductase (deaminating) | H2O + NAD(+) + L-glutamate ⇌ H(+) + NADH(2-) + NH4(+) + 2-oxoglutarate | intracellular | 1.4.1.2, 1.4.1.3, 1.4.1.4 | Avi_4368 or Avi_3150 or Avi_3448 or Avi_3730 or Avi_3734 or Avi_7660 or MetaCyc_GH2Y_3292_MONOMER | -
MNXR33333_i: L-Glutamate:NADP+ oxidoreductase (deaminating) | H2O + NADP(+) + L-glutamate ⇌ H(+) + NH4(+) + 2-oxoglutarate + NADPH | intracellular | 1.4.1.13, 1.4.1.2, 1.4.1.3, 1.4.1.4 | Avi_3150 or Avi_3448 or Avi_3730 or Avi_3734 or Avi_4368 or Avi_7660 or MetaCyc_GH2Y_3939_MONOMER or MetaCyc_GH2Y_2790_MONOMER or MetaCyc_GH2Y_2793_MONOMER | -
MNXR35431_i: L-glutamate:ferredoxin oxidoreductase (transaminating) | 2 H(+) + 2 reduced ferredoxin + 2-oxoglutarate + L-glutamine zwitterion ⇌ 2 oxidized ferredoxin + 2 L-glutamate | intracellular | 1.4.7.1 | MetaCyc_GH2Y_3939_MONOMER or MetaCyc_GH2Y_2790_MONOMER or MetaCyc_GH2Y_2793_MONOMER | -
MNXR7602_i: nitrite:ferredoxin oxidoreductase | nitrite + 2 oxidized ferredoxin + H2O ⇌ 2 reduced ferredoxin + nitrate | intracellular | 1.7.7.2 | Avi_5892 or MetaCyc_GH2Y_4046_MONOMER | -
MNXR56716_i: Ammonia:ferredoxin oxidoreductase | 7 H(+) + nitrite + 6 reduced ferredoxin ⇌ NH4(+) + 6 oxidized ferredoxin + 2 H2O | intracellular | 1.7.7.1 | Avi_5893 or Avi_5894 | -
MNXR2273_i: Formamide amidohydrolase | formamide + H2O ⇌ NH4(+) + formate | intracellular | 3.5.1.49 | Avi_5655 or MetaCyc_GH2Y_3834_MONOMER or MetaCyc_GH2Y_3856_MONOMER | -
MNXR55793_i: NIRBD-RXN.c | 5 H(+) + 3 NADH(2-) + nitrite ⇌ NH4(+) + 2 H2O + 3 NAD(+) | intracellular | 1.6.6.-, 1.7.1.4 | Avi_5893 or Avi_5894 | -
MNXR10236_i: nitrite:NAD+ oxidoreductase | H(+) + NADH(2-) + nitrate ⇌ nitrite + H2O + NAD(+) | intracellular | 1.17.3.2, 1.7.1.1, 1.7.1.2 | Avi_5892 or MetaCyc_GH2Y_4046_MONOMER | -
MNXR56726_i: nitrite:acceptor oxidoreductase | nitrite + H2O + an oxidized electron acceptor ⇌ nitrate + AH2 | intracellular | 1.7.99.4 | Avi_5892 or MetaCyc_GH2Y_4046_MONOMER | -
MNXR6576_i: nitrite:NADP+ oxidoreductase | H(+) + nitrate + NADPH ⇌ nitrite + H2O + NADP(+) | intracellular | 1.7.1.1, 1.7.1.2, 1.7.1.3 | Avi_5892 or MetaCyc_GH2Y_4046_MONOMER | -
MNXR55794_i: Nitrite reductase (NAD(P)H) | 5 H(+) + nitrite + 3 NADPH ⇌ NH4(+) + 2 H2O + 3 NADP(+) | intracellular | 1.7.1.4 | Avi_5893 or Avi_5894 or MetaCyc_GH2Y_4047_MONOMER or MetaCyc_GH2Y_4048_MONOMER | -
MNXR16264_i: ammonia:ferricytochrome-c oxidoreductase | 6 H(+) + nitrite + 6 ferrocytochrome c ⇌ NH4(+) + 2 H2O + 6 ferricytochrome c | intracellular | 1.7.2.2 | Avi_5893 or Avi_5894 | -
MNXR6370_i: Carbon-dioxide:ammonia ligase (ADP-forming,carbamate-phosphorylating) | 3 H(+) + carbamoyl phosphate(2-) + 2 ADP + phosphate ⇌ CO(2) + NH4(+) + H2O + 2 ATP | intracellular | 6.3.4.16 | MetaCyc_GH2Y_2330_MONOMER or MetaCyc_GH2Y_2337_MONOMER | -
MNXR2856_i: carbonate hydro-lyase (carbon-dioxide-forming) | H(+) + bicarbonate ⇌ CO(2) + H2O | intracellular | 1.6.5.4, 4.2.1.1 | Avi_1923 or Avi_4366 or MetaCyc_GH2Y_1453_MONOMER or MetaCyc_GH2Y_3290_MONOMER | -
MNXR59104_i: ethylnitronate:oxygen 2-oxidoreductase (nitrite-forming) | H(+) + nitrite + H2O + flavin mononucleotide + acetaldehyde ⇌ FMNH2 + nitroethane + dioxygen | intracellular | 1.13.12.16 | Avi_0500 | -

Genes: Avi_3448, Avi_3730, Avi_3734, Avi_3150, Avi_4368, Avi_7660, MetaCyc_GH2Y_3939_MONOMER, MetaCyc_GH2Y_2790_MONOMER, MetaCyc_GH2Y_2793_MONOMER, MetaCyc_GH2Y_3292_MONOMER, Avi_0800, Avi_1406, Avi_2375, Avi_3344, Avi_5752, Avi_1928, MetaCyc_GH2Y_3940_MONOMER, MetaCyc_GH2Y_626_MONOMER, MetaCyc_GH2Y_1067_MONOMER, MetaCyc_GH2Y_1774_MONOMER, MetaCyc_GH2Y_2498_MONOMER, MetaCyc_GH2Y_2499_MONOMER, Avi_5655, MetaCyc_GH2Y_3834_MONOMER, MetaCyc_GH2Y_3856_MONOMER, Avi_5892, MetaCyc_GH2Y_4046_MONOMER, Avi_0500, Avi_5893, Avi_5894, MetaCyc_GH2Y_4047_MONOMER, MetaCyc_GH2Y_4048_MONOMER, Avi_1923, Avi_4366, MetaCyc_GH2Y_1453_MONOMER, MetaCyc_GH2Y_3290_MONOMER, MetaCyc_GH2Y_2330_MONOMER, MetaCyc_GH2Y_2337_MONOMER